One subsystem of iCN1361 (SBRCNottingham/CnecatorGSM), a genome-scale metabolic model of Cupriavidus necator H16: 28 reactions and 40 genes.
The model file names no subsystems; reactions are grouped by the subsystem or pathway that their identifiers have in BiGG, VMH, KEGG or MetaCyc, so a group may be only a fragment of its pathway.

1. 5.3.3.14-RXN
   Trans_D2_decenoyl_ACPs <-> Cis_delta_3_decenoyl_ACPs  (cytosol)

2. 5.3.3.14-RXN_odd
   Trans_D2_undecenoyl_ACPs <-> Cis_delta_3_undecenoyl_ACPs  (cytosol)

3. RXN-9514, EC 1.1.1.100
   Acetoacetyl_ACPs + NADPH + H+ -> Beta_3_hydroxybutyryl_ACPs + NADP+  (cytosol)
   Genes: h16_B1664 or h16_B0174 or h16_B0361 or h16_B0385 or h16_B0644 or h16_B0696 or h16_B0714 or h16_B0753 or h16_B1075 or h16_B1148 or h16_B1264 or h16_B1398 or h16_B1669 or h16_B1709 or h16_B1834 or h16_B1904 or h16_B2496 or h16_B2510 or h16_A0743 or h16_A1287 or h16_A1295 or h16_A1519 or h16_A1718 or h16_A1971 or fabG or h16_A2794 or h16_A2947 or fadD3 or h16_A3351 or h16_A3514 or (fadD2 and fadD1)

4. 4.2.1.58-RXN, EC 4.2.1.59
   Beta_3_hydroxybutyryl_ACPs <-> Crotonyl_ACPs + H2O  (cytosol)
   Genes: h16_B1664 or h16_B0174 or h16_B0644 or h16_B0696 or h16_B0714 or h16_B0753 or h16_B1148 or h16_B1264 or h16_B1398 or h16_B1709 or h16_A1295 or h16_A1519 or h16_A1718 or h16_A1971 or h16_A2044 or h16_A2794 or h16_A2947 or fadD3 or h16_A3351 or h16_A3514 or (fadD2 and fadD1)

5. 4.2.1.58-RXN_odd, EC 4.2.1.59
   3_hydroxypentanoyl_ACPs <-> Pent_2_enoyl_ACPs + H2O  (cytosol)
   Genes: h16_B1664 or h16_B0174 or h16_B0644 or h16_B0696 or h16_B0714 or h16_B0753 or h16_B1148 or h16_B1264 or h16_B1398 or h16_B1709 or h16_A1295 or h16_A1519 or h16_A1718 or h16_A1971 or h16_A2044 or h16_A2794 or h16_A2947 or fadD3 or h16_A3351 or h16_A3514 or (fadD2 and fadD1)

6. 4.2.1.59-RXN
   3_Hydroxy_octanoyl_ACPs <-> 2_Octenoyl_ACPs + H2O  (cytosol)
   Genes: h16_B1664 or h16_B0174 or h16_B0644 or h16_B0696 or h16_B0714 or h16_B0753 or h16_B1148 or h16_B1264 or h16_B1398 or h16_B1709 or h16_A1295 or h16_A1519 or h16_A1718 or h16_A1971 or h16_A2044 or h16_A2794 or h16_A2947 or fadD3 or h16_A3351 or h16_A3514 or (fadD2 and fadD1)

7. 4.2.1.59-RXN_odd
   3_Hydroxy_Septanoyl_ACPs <-> 2_Septenoyl_ACPs + H2O  (cytosol)
   Genes: h16_B1664 or h16_B0174 or h16_B0644 or h16_B0696 or h16_B0714 or h16_B0753 or h16_B1148 or h16_B1264 or h16_B1398 or h16_B1709 or h16_A1295 or h16_A1519 or h16_A1718 or h16_A1971 or h16_A2044 or h16_A2794 or h16_A2947 or fadD3 or h16_A3351 or h16_A3514 or (fadD2 and fadD1)

8. RXN-9537, EC 4.2.1.59
   R_3_hydroxymyristoyl_ACPs <-> Tetradec_2_enoyl_ACPs + H2O  (cytosol)
   Genes: h16_B1664 or h16_B0174 or h16_B0644 or h16_B0696 or h16_B0714 or h16_B0753 or h16_B1148 or h16_B1264 or h16_B1398 or h16_B1709 or h16_A1295 or h16_A1519 or h16_A1718 or h16_A1971 or h16_A2044 or h16_A2794 or h16_A2947 or fadD3 or h16_A3351 or h16_A3514 or (fadD2 and fadD1)

9. RXN-9662
   NADH + H+ + Tetradec_2_enoyl_ACPs -> Myristoyl_ACPs + NAD+  (cytosol)
   Genes: G_PHG261 or fabI1 or fabI2

10. RXN-9539, EC 2.3.1.179
   MALONYL_ACP + Myristoyl_ACPs + H+ -> 3_oxo_palmitoyl_ACPs + Acyl carrier protein + CO2  (cytosol)
   Genes: fabB or fabF or fabH

11. MALONYL-COA-ACP-TRANSACYL-RXN, EC 2.3.1.39
   Acyl carrier protein + malonyl-CoA -> CoA + MALONYL_ACP  (cytosol)
   Genes: h16_B1664 or h16_B0174 or h16_B0644 or h16_B0696 or h16_B0714 or h16_B0753 or h16_B1148 or h16_B1264 or h16_B1398 or h16_B1709 or h16_A1295 or h16_A1519 or h16_A1718 or h16_A1971 or fabD or h16_A2794 or h16_A2947 or fadD3 or h16_A3351 or h16_A3514 or (fadD2 and fadD1)

12. RXN-9516, EC 2.3.1.179
   Butanoyl_ACPs + MALONYL_ACP + H+ -> 3_oxo_hexanoyl_ACPs + Acyl carrier protein + CO2  (cytosol)
   Genes: fabB or fabF or fabH

13. RXN-9516_odd, EC 2.3.1.179
   MALONYL_ACP + H+ + Pentanoyl_ACPs -> 3_oxo_heptanoyl_ACPs + Acyl carrier protein + CO2  (cytosol)
   Genes: fabF or fabH or fabB

14. RXN-9523, EC 2.3.1.179
   Hexanoyl_ACPs + MALONYL_ACP + H+ -> 3_Oxo_octanoyl_ACPs + Acyl carrier protein + CO2  (cytosol)
   Genes: fabB or fabF or fabH

15. RXN-9524, EC 1.1.1.100
   3_Oxo_octanoyl_ACPs + NADPH + H+ -> 3_Hydroxy_octanoyl_ACPs + NADP+  (cytosol)
   Genes: h16_B1664 or h16_B0174 or h16_B0361 or h16_B0385 or h16_B0644 or h16_B0696 or h16_B0714 or h16_B0753 or h16_B1075 or h16_B1148 or h16_B1264 or h16_B1398 or h16_B1669 or h16_B1709 or h16_B1834 or h16_B1904 or h16_B2496 or h16_B2510 or h16_A0743 or h16_A1287 or h16_A1295 or h16_A1519 or h16_A1718 or h16_A1971 or fabG or h16_A2794 or h16_A2947 or fadD3 or h16_A3351 or h16_A3514 or (fadD2 and fadD1)

16. RXN-9527, EC 2.3.1.179
   MALONYL_ACP + Octanoyl_ACPs + H+ -> 3_oxo_decanoyl_ACPs + Acyl carrier protein + CO2  (cytosol)
   Genes: fabB or fabF or fabH

17. RXN-9527_odd, EC 2.3.1.179
   MALONYL_ACP + H+ + Septanoyl_ACPs -> 3_oxo_undecanoyl_ACPs + Acyl carrier protein + CO2  (cytosol)
   Genes: fabB or fabF or fabH

18. RXN-9528_odd, EC 1.1.1.100
   3_oxo_undecanoyl_ACPs + NADPH + H+ -> Beta_hydroxyundecanoyl_ACPs + NADP+  (cytosol)
   Genes: h16_B1664 or h16_B0174 or h16_B0361 or h16_B0385 or h16_B0644 or h16_B0696 or h16_B0714 or h16_B0753 or h16_B1075 or h16_B1148 or h16_B1264 or h16_B1398 or h16_B1669 or h16_B1709 or h16_B1834 or h16_B1904 or h16_B2496 or h16_B2510 or h16_A0743 or h16_A1287 or h16_A1295 or h16_A1519 or h16_A1718 or h16_A1971 or fabG or h16_A2794 or h16_A2947 or fadD3 or h16_A3351 or h16_A3514 or (fadD2 and fadD1)

19. RXN-9531, EC 2.3.1.179
   Decanoyl_ACPs + MALONYL_ACP + H+ -> 3_oxo_dodecanoyl_ACPs + Acyl carrier protein + CO2  (cytosol)
   Genes: fabB or fabF or fabH

20. RXN-9531_odd, EC 2.3.1.179
   MALONYL_ACP + H+ + Undecanoyl_ACPs -> 3_oxo_tridecanoyl_ACPs + Acyl carrier protein + CO2  (cytosol)
   Genes: fabB or fabF or fabH

21. RXN-9535, EC 2.3.1.41
   Dodecanoyl_ACPs + MALONYL_ACP + H+ -> 3_oxo_myristoyl_ACPs + Acyl carrier protein + CO2  (cytosol)
   Genes: h16_B1664 or h16_B0174 or h16_B0644 or h16_B0696 or h16_B0714 or h16_B0753 or h16_B1148 or h16_B1264 or h16_B1398 or h16_B1709 or h16_A1295 or h16_A1519 or h16_A1718 or h16_A1971 or fabF or fabH or fabB or h16_A2794 or h16_A2947 or fadD3 or h16_A3351 or h16_A3514 or (fadD2 and fadD1)

22. RXN-9536, EC 1.1.1.100
   3_oxo_myristoyl_ACPs + NADPH + H+ -> NADP+ + R_3_hydroxymyristoyl_ACPs  (cytosol)
   Genes: h16_B1664 or h16_B0174 or h16_B0361 or h16_B0385 or h16_B0644 or h16_B0696 or h16_B0714 or h16_B0753 or h16_B1075 or h16_B1148 or h16_B1264 or h16_B1398 or h16_B1669 or h16_B1709 or h16_B1834 or h16_B1904 or h16_B2496 or h16_B2510 or h16_A0743 or h16_A1287 or h16_A1295 or h16_A1519 or h16_A1718 or h16_A1971 or fabG or h16_A2794 or h16_A2947 or fadD3 or h16_A3351 or h16_A3514 or (fadD2 and fadD1)

23. RXN-9535_odd, EC 2.3.1.41
   MALONYL_ACP + H+ + Tridecanoyl_ACPs -> 3_oxo_pentadecanoyl_ACPs + Acyl carrier protein + CO2  (cytosol)
   Genes: h16_B1664 or h16_B0174 or h16_B0644 or h16_B0696 or h16_B0714 or h16_B0753 or h16_B1148 or h16_B1264 or h16_B1398 or h16_B1709 or h16_A1295 or h16_A1519 or h16_A1718 or h16_A1971 or fabB or fabF or fabH or h16_A2794 or h16_A2947 or fadD3 or h16_A3351 or h16_A3514 or (fadD2 and fadD1)

24. RXN-9536_odd, EC 1.1.1.100
   3_oxo_pentadecanoyl_ACPs + NADPH + H+ -> NADP+ + R_3_hydroxypentadecanoyl_ACPs  (cytosol)
   Genes: h16_B1664 or h16_B0174 or h16_B0361 or h16_B0385 or h16_B0644 or h16_B0696 or h16_B0714 or h16_B0753 or h16_B1075 or h16_B1148 or h16_B1264 or h16_B1398 or h16_B1669 or h16_B1709 or h16_B1834 or h16_B1904 or h16_B2496 or h16_B2510 or h16_A0743 or h16_A1287 or h16_A1295 or h16_A1519 or h16_A1718 or h16_A1971 or fabG or h16_A2794 or h16_A2947 or fadD3 or h16_A3351 or h16_A3514 or (fadD2 and fadD1)

25. RXN-9537_odd, EC 4.2.1.59
   R_3_hydroxypentadecanoyl_ACPs <-> Pentadec_2_enoyl_ACPs + H2O  (cytosol)
   Genes: h16_B1664 or h16_B0174 or h16_B0644 or h16_B0696 or h16_B0714 or h16_B0753 or h16_B1148 or h16_B1264 or h16_B1398 or h16_B1709 or h16_A1295 or h16_A1519 or h16_A1718 or h16_A1971 or h16_A2044 or h16_A2794 or h16_A2947 or fadD3 or h16_A3351 or h16_A3514 or (fadD2 and fadD1)

26. RXN-9539_odd, EC 2.3.1.179
   MALONYL_ACP + H+ + Pentadecanoyl_ACPs -> 3_oxo_heptadeca_ACPs + Acyl carrier protein + CO2  (cytosol)
   Genes: fabB or fabF or fabH

27. RXN-9514_odd, EC 1.1.1.100
   3_oxo_valeryl_ACPs + NADPH + H+ -> 3_hydroxypentanoyl_ACPs + NADP+  (cytosol)
   Genes: h16_B1664 or h16_B0174 or h16_B0361 or h16_B0385 or h16_B0644 or h16_B0696 or h16_B0714 or h16_B0753 or h16_B1075 or h16_B1148 or h16_B1264 or h16_B1398 or h16_B1669 or h16_B1709 or h16_B1834 or h16_B1904 or h16_B2496 or h16_B2510 or h16_A0743 or h16_A1287 or h16_A1295 or h16_A1519 or h16_A1718 or h16_A1971 or fabG or h16_A2794 or h16_A2947 or fadD3 or h16_A3351 or h16_A3514 or (fadD2 and fadD1)

28. RXN-9524_odd, EC 1.1.1.100
   3_Oxo_Septanoyl_ACPs + NADPH + H+ -> 3_Hydroxy_Septanoyl_ACPs + NADP+  (cytosol)
   Genes: h16_B1664 or h16_B0174 or h16_B0361 or h16_B0385 or h16_B0644 or h16_B0696 or h16_B0714 or h16_B0753 or h16_B1075 or h16_B1148 or h16_B1264 or h16_B1398 or h16_B1669 or h16_B1709 or h16_B1834 or h16_B1904 or h16_B2496 or h16_B2510 or h16_A0743 or h16_A1287 or h16_A1295 or h16_A1519 or h16_A1718 or h16_A1971 or fabG or h16_A2794 or h16_A2947 or fadD3 or h16_A3351 or h16_A3514 or (fadD2 and fadD1)

Genes: h16_B1664, h16_B0174, h16_B0644, h16_B0696, h16_B0714, h16_B0753, h16_B1148, h16_B1264, h16_B1398, h16_B1709, h16_A1295, h16_A1519, h16_A1718, h16_A1971, h16_A2044, h16_A2794, h16_A2947, fadD3, h16_A3351, h16_A3514, fadD2, fadD1, fabD, h16_B0361, h16_B0385, h16_B1075, h16_B1669, h16_B1834, h16_B1904, h16_B2496, h16_B2510, h16_A0743, h16_A1287, fabG, fabB, fabF, fabH, G_PHG261, fabI1, fabI2

Subsystem: Fatty acid biosynthesis